A KEGG organism pathway
Organism: Devosia sp. I507 (Prokaryotes > Bacteria > Alphaproteobacteria > Devosia)
Projected from a reference pathway through KEGG orthologs, so not all of it need apply to this organism.

[Reaction sequence 1]
Step 1: beta-D-Glucose 6-phosphate => D-Glucono-1,5-lactone 6-phosphate. beta-D-Glucose 6-phosphate + NADP+ <=> D-Glucono-1,5-lactone 6-phosphate + NADPH + H+ (R02736, EC 1.1.1.363, 1.1.1.49). Catalysed by glucose-6-phosphate 1-dehydrogenase: zwf (C4375_03010). Alternatively: beta-D-Glucose 6-phosphate + NAD+ <=> D-Glucono-1,5-lactone 6-phosphate + NADH + H+ (R10907, EC 1.1.1.363). Catalysed by glucose-6-phosphate 1-dehydrogenase: zwf.
Step 2: D-Glucono-1,5-lactone 6-phosphate => 6-Phospho-D-gluconate. D-Glucono-1,5-lactone 6-phosphate + H2O <=> 6-Phospho-D-gluconate (R02035, EC 3.1.1.31). Catalysed by 6-phosphogluconolactonase: pgl (C4375_03005).
Step 3: 6-Phospho-D-gluconate => D-Ribulose 5-phosphate. 6-Phospho-D-gluconate + NADP+ <=> D-Ribulose 5-phosphate + CO2 + NADPH + H+ (R01528, EC 1.1.1.44). Catalysed by 6-phosphogluconate dehydrogenase: C4375_15820. Alternatively: 6-Phospho-D-gluconate + NAD+ <=> D-Ribulose 5-phosphate + CO2 + NADH + H+ (R10221, EC 1.1.1.343). Catalysed by 6-phosphogluconate dehydrogenase: C4375_15820.
Step 4: D-Ribulose 5-phosphate <=> D-Xylulose 5-phosphate (R01529, EC 5.1.3.1). Catalysed by ribulose-phosphate 3-epimerase: C4375_15655.
Step 5: From the product of step 3: D-Ribulose 5-phosphate <=> D-Ribose 5-phosphate. D-Ribose 5-phosphate <=> D-Ribulose 5-phosphate (R01056, EC 5.3.1.6). Catalysed by ribose 5-phosphate isomerase A: C4375_01095; ribose 5-phosphate isomerase B: C4375_14205.
Step 6: D-Ribose 5-phosphate + D-Xylulose 5-phosphate <=> Sedoheptulose 7-phosphate + D-Glyceraldehyde 3-phosphate. Sedoheptulose 7-phosphate + D-Glyceraldehyde 3-phosphate <=> D-Ribose 5-phosphate + D-Xylulose 5-phosphate (R01641, EC 2.2.1.1). Catalysed by transketolase: C4375_02385, tkt (C4375_11325).
Step 7: Sedoheptulose 7-phosphate + D-Glyceraldehyde 3-phosphate <=> D-Erythrose 4-phosphate + D-Fructose 6-phosphate (R08575, EC 2.2.1.2). Catalysed by transaldolase: fsa (C4375_03320).
Step 8: D-Erythrose 4-phosphate + D-Xylulose 5-phosphate <=> D-Fructose 6-phosphate + D-Glyceraldehyde 3-phosphate. D-Fructose 6-phosphate + D-Glyceraldehyde 3-phosphate <=> D-Erythrose 4-phosphate + D-Xylulose 5-phosphate (R01067, EC 2.2.1.1). Catalysed by transketolase: C4375_02385, tkt.
Step 9: D-Fructose 6-phosphate <=> alpha-D-Glucose 6-phosphate. alpha-D-Glucose 6-phosphate <=> D-Fructose 6-phosphate (R13199, EC 5.3.1.9). Catalysed by glucose-6-phosphate isomerase: C4375_17115.
Step 10: alpha-D-Glucose 6-phosphate <=> beta-D-Glucose 6-phosphate (R02739, EC 5.3.1.9). Catalysed by glucose-6-phosphate isomerase: C4375_17115.

[Reaction sequence 2]
Step 1: Acetyl-CoA + Oxaloacetate <=> Citrate. Citrate + CoA <=> Acetyl-CoA + H2O + Oxaloacetate (R00351, EC 2.3.3.1, 2.3.3.5). Catalysed by citrate synthase: C4375_02990, C4375_02995, gltA (C4375_18055); 2-methylcitrate synthase: C4375_05945.
Step 2: Citrate => Isocitrate. Citrate <=> cis-Aconitate + H2O (R01325, EC 4.2.1.3). Catalysed by aconitate hydratase: acnA (C4375_08130). Then: Isocitrate <=> cis-Aconitate + H2O (R01900, EC 4.2.1.3). Catalysed by aconitate hydratase: acnA. Alternatively: Citrate <=> Isocitrate (R01324, EC 4.2.1.3). Catalysed by aconitate hydratase: acnA.
Step 3: Isocitrate => 2-Oxoglutarate. Isocitrate + NADP+ <=> Oxalosuccinate + NADPH + H+ (R01899, EC 1.1.1.42). Catalysed by isocitrate dehydrogenase: C4375_15485. Then: Oxalosuccinate <=> 2-Oxoglutarate + CO2 (R00268, EC 1.1.1.42). Catalysed by isocitrate dehydrogenase: C4375_15485. Alternatively: Isocitrate + NADP+ <=> 2-Oxoglutarate + CO2 + NADPH + H+ (R00267, EC 1.1.1.42). Catalysed by isocitrate dehydrogenase: C4375_15485.
Step 4: 2-Oxoglutarate + Enzyme N6-(lipoyl)lysine => [Dihydrolipoyllysine-residue succinyltransferase] S-succinyldihydrolipoyllysine. 2-Oxoglutarate + Thiamin diphosphate <=> 3-Carboxy-1-hydroxypropyl-ThPP + CO2 (R00621, EC 1.2.4.2). Catalysed by 2-oxoglutarate dehydrogenase E1 component: sucA (C4375_12770). Then: 3-Carboxy-1-hydroxypropyl-ThPP + Enzyme N6-(lipoyl)lysine <=> [Dihydrolipoyllysine-residue succinyltransferase] S-succinyldihydrolipoyllysine + Thiamin diphosphate (R03316, EC 1.2.4.2). Catalysed by 2-oxoglutarate dehydrogenase E1 component: sucA. Alternatively: 2-Oxoglutarate + Enzyme N6-(lipoyl)lysine <=> [Dihydrolipoyllysine-residue succinyltransferase] S-succinyldihydrolipoyllysine + CO2 (R01700, EC 1.2.4.2). Catalysed by 2-oxoglutarate dehydrogenase E1 component: sucA.
Step 5: [Dihydrolipoyllysine-residue succinyltransferase] S-succinyldihydrolipoyllysine => Succinyl-CoA + Enzyme N6-(dihydrolipoyl)lysine. Succinyl-CoA + Enzyme N6-(dihydrolipoyl)lysine <=> CoA + [Dihydrolipoyllysine-residue succinyltransferase] S-succinyldihydrolipoyllysine (R02570, EC 2.3.1.61). Catalysed by 2-oxoglutarate dehydrogenase E2 component (dihydrolipoamide succinyltransferase): C4375_12775.
Step 6: Enzyme N6-(dihydrolipoyl)lysine => Enzyme N6-(lipoyl)lysine. Enzyme N6-(dihydrolipoyl)lysine + NAD+ <=> Enzyme N6-(lipoyl)lysine + NADH + H+ (R07618, EC 1.8.1.4). Catalysed by dihydrolipoyl dehydrogenase: C4375_12795, lpdA (C4375_17730).
Step 7: Succinyl-CoA <=> Succinate. ATP + Succinate + CoA <=> ADP + Orthophosphate + Succinyl-CoA (R00405, EC 6.2.1.5). Catalysed by succinyl-CoA synthetase alpha subunit: C4375_12765; succinyl-CoA synthetase beta subunit: C4375_12755.
Step 8: Succinate <=> Fumarate. Quinone + Succinate <=> Hydroquinone + Fumarate (R02164, EC 1.3.5.1). Catalysed by succinate dehydrogenase flavoprotein subunit: C4375_08285; succinate dehydrogenase iron-sulfur subunit: C4375_08300; succinate dehydrogenase cytochrome b subunit: sdhC (C4375_08275); succinate dehydrogenase membrane anchor subunit: sdhD (C4375_08280).
Step 9: Fumarate <=> (S)-Malate. (S)-Malate <=> Fumarate + H2O (R01082, EC 4.2.1.2). Catalysed by fumarate hydratase, class II: fumC (C4375_09045).
Step 10: (S)-Malate <=> Oxaloacetate. (S)-Malate + NAD+ <=> Oxaloacetate + NADH + H+ (R00342, EC 1.1.1.37). Catalysed by malate dehydrogenase: mdh (C4375_12750).

[Reaction sequence 3]
Step 1: Glycerone phosphate <=> D-Glyceraldehyde 3-phosphate. D-Glyceraldehyde 3-phosphate <=> Glycerone phosphate (R01015, EC 5.3.1.1). Catalysed by triosephosphate isomerase (TIM): C4375_17975.
Step 2: D-Glyceraldehyde 3-phosphate <=> 3-Phospho-D-glyceroyl phosphate. D-Glyceraldehyde 3-phosphate + Orthophosphate + NAD+ <=> 3-Phospho-D-glyceroyl phosphate + NADH + H+ (R01061, EC 1.2.1.12). Catalysed by glyceraldehyde 3-phosphate dehydrogenase (phosphorylating): gap (C4375_11320).
Step 3: 3-Phospho-D-glyceroyl phosphate <=> 3-Phospho-D-glycerate. ATP + 3-Phospho-D-glycerate <=> ADP + 3-Phospho-D-glyceroyl phosphate (R01512, EC 2.7.2.3). Catalysed by phosphoglycerate kinase: pgk (C4375_11305).
Step 4: 3-Phospho-D-glycerate <=> 2-Phospho-D-glycerate. 2-Phospho-D-glycerate <=> 3-Phospho-D-glycerate (R01518, EC 5.4.2.11). Catalysed by 2,3-bisphosphoglycerate-dependent phosphoglycerate mutase: C4375_07845.
Step 5: 2-Phospho-D-glycerate <=> Phosphoenolpyruvate. 2-Phospho-D-glycerate <=> Phosphoenolpyruvate + H2O (R00658, EC 4.2.1.11). Catalysed by enolase 1/2/3: C4375_17935.
Step 6: Phosphoenolpyruvate => Pyruvate. ATP + Pyruvate <=> ADP + Phosphoenolpyruvate (R00200, EC 2.7.1.40). Catalysed by pyruvate kinase: pyk (C4375_10210).

[Reaction sequence 4 (genes listed for only part of it)]
Step 1: Oxaloacetate + Propanoyl-CoA <=> 2-Methylcitrate. 2-Methylcitrate + CoA <=> Propanoyl-CoA + Oxaloacetate + H2O (R00931, EC 2.3.3.5). Catalysed by 2-methylcitrate synthase: C4375_05945.
Step 2: 2-Methylcitrate => 2-Methyl-trans-aconitate. Reaction R11263. No gene is listed for this step.
Step 3: 2-Methyl-trans-aconitate => (Z)-But-2-ene-1,2,3-tricarboxylate. Reaction R11264. No gene is listed for this step.
  Alternative to steps 2-3: 2-Methylcitrate => (Z)-But-2-ene-1,2,3-tricarboxylate. 2-Methylcitrate <=> (Z)-But-2-ene-1,2,3-tricarboxylate + H2O (R04424, EC 4.2.1.79). Catalysed by 2-methylcitrate dehydratase: C4375_05940.
Step 4: (Z)-But-2-ene-1,2,3-tricarboxylate <=> (2S,3R)-3-Hydroxybutane-1,2,3-tricarboxylate. (2S,3R)-3-Hydroxybutane-1,2,3-tricarboxylate <=> (Z)-But-2-ene-1,2,3-tricarboxylate + H2O (R04425, EC 4.2.1.99). Catalysed by aconitate hydratase A / 2-methylisocitrate dehydratase: acnA.
Step 5: (2S,3R)-3-Hydroxybutane-1,2,3-tricarboxylate <=> Succinate. (2S,3R)-3-Hydroxybutane-1,2,3-tricarboxylate <=> Pyruvate + Succinate (R00409, EC 4.1.3.30). Catalysed by isocitrate/methylisocitrate lyase: C4375_07570; methylisocitrate lyase: prpB (C4375_05950).
Step 6: Succinate <=> Fumarate. Reaction R02164 (C4375_08285, C4375_08300, sdhC, sdhD), as in step 8 of reaction sequence 2.
Step 7: Fumarate <=> (S)-Malate. Reaction R01082 (fumC), as in step 9 of reaction sequence 2.
Step 8: (S)-Malate <=> Oxaloacetate. Reaction R00342 (mdh), as in step 10 of reaction sequence 2.

[Reaction sequence 5]
Step 1: Acetyl-CoA + Oxaloacetate <=> Citrate. Reaction R00351 (C4375_02990, C4375_02995, gltA, C4375_05945), as in step 1 of reaction sequence 2.
Step 2: Citrate => cis-Aconitate. Reaction R01325 (acnA), as in step 2 of reaction sequence 2.
Step 3: cis-Aconitate => Isocitrate. Reaction R01900 (acnA), as in step 2 of reaction sequence 2.
Step 4: Isocitrate => Glyoxylate. Isocitrate <=> Succinate + Glyoxylate (R00479, EC 4.1.3.1). Catalysed by isocitrate/methylisocitrate lyase: C4375_07570.
Step 5: Acetyl-CoA + Glyoxylate <=> (S)-Malate. (S)-Malate + CoA <=> Acetyl-CoA + H2O + Glyoxylate (R00472, EC 2.3.3.9). Catalysed by malate synthase: C4375_13195.
Step 6: (S)-Malate <=> Oxaloacetate. Reaction R00342 (mdh), as in step 10 of reaction sequence 2.

[Reaction sequence 6]
Step 1: beta-D-Glucose 6-phosphate => D-Glucono-1,5-lactone 6-phosphate. Reaction R02736 (zwf), as in step 1 of reaction sequence 1.
Step 2: D-Glucono-1,5-lactone 6-phosphate => 6-Phospho-D-gluconate. Reaction R02035 (pgl), as in step 2 of reaction sequence 1.
Step 3: 6-Phospho-D-gluconate => 2-Dehydro-3-deoxy-6-phospho-D-gluconate. 6-Phospho-D-gluconate <=> 2-Dehydro-3-deoxy-6-phospho-D-gluconate + H2O (R02036, EC 4.2.1.12). Catalysed by phosphogluconate dehydratase: C4375_03000.
Step 4: 2-Dehydro-3-deoxy-6-phospho-D-gluconate <=> D-Glyceraldehyde 3-phosphate + Pyruvate (R05605, EC 4.1.2.14). Catalysed by 2-dehydro-3-deoxyphosphogluconate aldolase / (4S)-4-hydroxy-2-oxoglutarate aldolase: C4375_09825.

[Reaction sequence 7]
Step 1: Glycine + Lipoylprotein <=> [Protein]-S8-aminomethyldihydrolipoyllysine + CO2 (R03425, EC 1.4.4.2). Catalysed by glycine cleavage system P protein (glycine dehydrogenase) subunit 1: C4375_02775; glycine cleavage system P protein (glycine dehydrogenase) subunit 2: C4375_02780.
Step 2: [Protein]-S8-aminomethyldihydrolipoyllysine + Tetrahydrofolate <=> Dihydrolipoylprotein + 5,10-Methylenetetrahydrofolate + Ammonia (R04125, EC 2.1.2.10). Catalysed by glycine cleavage system T protein (aminomethyltransferase): gcvT (C4375_02765).
Step 3: Dihydrolipoylprotein => Lipoylprotein. Dihydrolipoylprotein + NAD+ <=> Lipoylprotein + NADH + H+ (R03815, EC 1.8.1.4). Catalysed by dihydrolipoyl dehydrogenase: C4375_12795, lpdA.
Step 4: From the substrate of step 2: Glycine + Tetrahydrofolate => Ammonia + 5,10-Methylenetetrahydrofolate. Glycine + Tetrahydrofolate + NAD+ <=> 5,10-Methylenetetrahydrofolate + Ammonia + CO2 + NADH + H+ (R01221, EC 1.4.1.27). Catalysed by glycine cleavage system P protein (glycine dehydrogenase) subunit 1: C4375_02775; glycine cleavage system P protein (glycine dehydrogenase) subunit 2: C4375_02780; dihydrolipoyl dehydrogenase: C4375_12795, lpdA; glycine cleavage system T protein (aminomethyltransferase): gcvT; glycine cleavage system H protein: gcvH (C4375_02770).

[Reaction sequence 8]
Step 1: 3-Phospho-D-glycerate => 3-Phosphonooxypyruvate. 3-Phospho-D-glycerate + NAD+ <=> 3-Phosphonooxypyruvate + NADH + H+ (R01513, EC 1.1.1.95). Catalysed by D-3-phosphoglycerate dehydrogenase / 2-oxoglutarate reductase: C4375_10885.
Step 2: 3-Phosphonooxypyruvate => O-Phospho-L-serine. O-Phospho-L-serine + 2-Oxoglutarate <=> 3-Phosphonooxypyruvate + L-Glutamate (R04173, EC 2.6.1.52). Catalysed by phosphoserine aminotransferase: C4375_10890.
Step 3: O-Phospho-L-serine => L-Serine. O-Phospho-L-serine + H2O <=> L-Serine + Orthophosphate (R00582, EC 3.1.3.3). Catalysed by phosphoserine phosphatase: serB (C4375_14920).

[Reaction sequence 9]
Step 1: L-Serine => O-Acetyl-L-serine. L-Serine + Acetyl-CoA <=> O-Acetyl-L-serine + CoA (R00586, EC 2.3.1.30). Catalysed by serine O-acetyltransferase: cysE (C4375_15865), C4375_16050.
Step 2: O-Acetyl-L-serine + Hydrogen sulfide => L-Cysteine. O-Acetyl-L-serine + Hydrogen sulfide <=> L-Cysteine + Acetate (R00897, EC 2.5.1.47). Catalysed by cysteine synthase: C4375_18655.

[Reaction sequence 10]
Step 1: (S)-Malate <=> Pyruvate + CO2. (S)-Malate + NADP+ <=> Pyruvate + CO2 + NADPH + H+ (R00216, EC 1.1.1.40). Catalysed by malate dehydrogenase (oxaloacetate-decarboxylating)(NADP+): C4375_00890, C4375_17680.
Step 2: Pyruvate => Phosphoenolpyruvate. ATP + Pyruvate + Orthophosphate <=> AMP + Phosphoenolpyruvate + Diphosphate (R00206, EC 2.7.9.1). Catalysed by pyruvate, orthophosphate dikinase: C4375_02540.

[Reaction sequence 11 (genes listed for only part of it)]
Step 1: CO2 + D-Ribulose 1,5-bisphosphate => 3-Phospho-D-glycerate. Reaction R00024. No gene is listed for this step.
Step 2: 3-Phospho-D-glycerate <=> 3-Phospho-D-glyceroyl phosphate. Reaction R01512 (pgk), as in step 3 of reaction sequence 3.
Step 3: 3-Phospho-D-glyceroyl phosphate <=> D-Glyceraldehyde 3-phosphate. Reaction R01061 (gap), as in step 2 of reaction sequence 3.
Step 4: D-Glyceraldehyde 3-phosphate <=> Glycerone phosphate. Reaction R01015 (C4375_17975), as in step 1 of reaction sequence 3.
Step 5: D-Glyceraldehyde 3-phosphate + Glycerone phosphate <=> D-Fructose 1,6-bisphosphate. D-Fructose 1,6-bisphosphate <=> Glycerone phosphate + D-Glyceraldehyde 3-phosphate (R01068, EC 4.1.2.13). Catalysed by fructose-bisphosphate aldolase, class I: C4375_11290.
Step 6: D-Fructose 1,6-bisphosphate => D-Fructose 6-phosphate. D-Fructose 1,6-bisphosphate + H2O <=> D-Fructose 6-phosphate + Orthophosphate (R00762, EC 3.1.3.11). Catalysed by fructose-1,6-bisphosphatase I: C4375_00970; fructose-1,6-bisphosphatase II / sedoheptulose-1,7-bisphosphatase: glpX (C4375_18930).
Step 7: D-Fructose 6-phosphate + D-Glyceraldehyde 3-phosphate <=> D-Erythrose 4-phosphate + D-Xylulose 5-phosphate. Reaction R01067 (C4375_02385, tkt), as in step 8 of reaction sequence 1.
Step 8: D-Erythrose 4-phosphate + Glycerone phosphate => Sedoheptulose 1,7-bisphosphate. Sedoheptulose 1,7-bisphosphate <=> Glycerone phosphate + D-Erythrose 4-phosphate (R01829, EC 4.1.2.13). Catalysed by fructose-bisphosphate aldolase, class I: C4375_11290.
Step 9: From the product of step 7: D-Erythrose 4-phosphate + D-Fructose 6-phosphate <=> Sedoheptulose 7-phosphate + D-Glyceraldehyde 3-phosphate. Reaction R08575 (fsa), as in step 7 of reaction sequence 1.
Step 10: From the product of step 8: Sedoheptulose 1,7-bisphosphate => Sedoheptulose 7-phosphate. Sedoheptulose 1,7-bisphosphate + H2O <=> Sedoheptulose 7-phosphate + Orthophosphate (R01845, EC 3.1.3.11, 3.1.3.37). Catalysed by fructose-1,6-bisphosphatase II / sedoheptulose-1,7-bisphosphatase: glpX.
Step 11: Sedoheptulose 7-phosphate + D-Glyceraldehyde 3-phosphate <=> D-Ribose 5-phosphate + D-Xylulose 5-phosphate. Reaction R01641 (C4375_02385, tkt), as in step 6 of reaction sequence 1.
Step 12: D-Ribose 5-phosphate <=> D-Ribulose 5-phosphate. Reaction R01056 (C4375_01095, C4375_14205), as in step 5 of reaction sequence 1.
Step 13: From the product of step 11: D-Xylulose 5-phosphate <=> D-Ribulose 5-phosphate. Reaction R01529 (C4375_15655), as in step 4 of reaction sequence 1.
Step 14: D-Ribulose 5-phosphate => D-Ribulose 1,5-bisphosphate. Reaction R01523. No gene is listed for this step.

[Further reactions]
  Acetyl-CoA => Malonyl-CoA. ATP + Acetyl-CoA + HCO3- <=> ADP + Orthophosphate + Malonyl-CoA (R00742, EC 6.4.1.2). Catalysed by acetyl-CoA carboxylase, biotin carboxylase subunit: accC (C4375_17365); acetyl-CoA carboxylase carboxyl transferase subunit alpha: C4375_09465; acetyl-CoA carboxylase carboxyl transferase subunit beta: C4375_07345; acetyl-CoA carboxylase biotin carboxyl carrier protein: accB (C4375_17370).
  3-Hydroxypropionyl-CoA => Propenoyl-CoA. 3-Hydroxypropionyl-CoA <=> Propenoyl-CoA + H2O (R03045, EC 4.2.1.17). Catalysed by 3-hydroxyacyl-CoA dehydrogenase / enoyl-CoA hydratase / 3-hydroxybutyryl-CoA epimerase: C4375_10145.
  Crotonoyl-CoA <=> (S)-3-Hydroxybutanoyl-CoA. (S)-3-Hydroxybutanoyl-CoA <=> Crotonoyl-CoA + H2O (R03026, EC 4.2.1.150, 4.2.1.17). Catalysed by short-chain-enoyl-CoA hydratase: C4375_14220; 3-hydroxyacyl-CoA dehydrogenase / enoyl-CoA hydratase / 3-hydroxybutyryl-CoA epimerase: C4375_10145.
  (S)-3-Hydroxybutanoyl-CoA <=> Acetoacetyl-CoA. (S)-3-Hydroxybutanoyl-CoA + NAD+ <=> Acetoacetyl-CoA + NADH + H+ (R01975, EC 1.1.1.35). Catalysed by 3-hydroxyacyl-CoA dehydrogenase / enoyl-CoA hydratase / 3-hydroxybutyryl-CoA epimerase: C4375_10145.
  Acetoacetyl-CoA <=> Acetyl-CoA. 2 Acetyl-CoA <=> CoA + Acetoacetyl-CoA (R00238, EC 2.3.1.9). Catalysed by acetyl-CoA C-acetyltransferase: C4375_05485, C4375_10150, C4375_10260.
  Pyruvate => Oxaloacetate. ATP + Pyruvate + HCO3- <=> ADP + Orthophosphate + Oxaloacetate (R00344, EC 6.4.1.1). Catalysed by pyruvate carboxylase: pyc (C4375_08985).
  Hydrogen peroxide => Oxygen. 2 Hydrogen peroxide <=> Oxygen + 2 H2O (R00009, EC 1.11.1.6). Catalysed by catalase: C4375_10590.
  Glycine => L-Serine. 5,10-Methylenetetrahydrofolate + Glycine + H2O <=> Tetrahydrofolate + L-Serine (R00945, EC 2.1.2.1). Catalysed by glycine hydroxymethyltransferase: glyA (C4375_19260).
  D-Glycerate => 2-Phospho-D-glycerate. D-Glycerate + ATP <=> 2-Phospho-D-glycerate + ADP (R08572, EC 2.7.1.165). Catalysed by glycerate 2-kinase: C4375_06060.
  Acetate => Acetyl-CoA. ATP + Acetate + CoA <=> AMP + Diphosphate + Acetyl-CoA (R00235, EC 6.2.1.1). Catalysed by acetyl-CoA synthetase: acs (C4375_15095).
  10-Formyltetrahydrofolate => 5,10-Methenyltetrahydrofolate. 5,10-Methenyltetrahydrofolate + H2O <=> 10-Formyltetrahydrofolate + H+ (R01655, EC 3.5.4.9). Catalysed by methylenetetrahydrofolate dehydrogenase (NADP+) / methenyltetrahydrofolate cyclohydrolase: C4375_17905.
  5,10-Methenyltetrahydrofolate => 5,10-Methylenetetrahydrofolate. 5,10-Methylenetetrahydrofolate + NADP+ <=> 5,10-Methenyltetrahydrofolate + NADPH (R01220, EC 1.5.1.5). Catalysed by methylenetetrahydrofolate dehydrogenase (NADP+) / methenyltetrahydrofolate cyclohydrolase: C4375_17905.
  5,10-Methylenetetrahydrofolate => 5-Methyltetrahydrofolate. 5-Methyltetrahydrofolate + NAD+ <=> 5,10-Methylenetetrahydrofolate + NADH + H+ (R07168, EC 1.5.1.54). Catalysed by methylenetetrahydrofolate reductase (NADH): metF (C4375_14605).
  3-Oxopropanoate => Acetyl-CoA. 3-Oxopropanoate + CoA + NAD+ <=> Acetyl-CoA + CO2 + NADH + H+ (R00705, EC 1.2.1.18, 1.2.1.27). Catalysed by malonate-semialdehyde dehydrogenase (acetylating) / methylmalonate-semialdehyde dehydrogenase: mmsA (C4375_06410).
  3-Oxopropanoate => Acetyl-CoA. 3-Oxopropanoate + CoA + NADP+ <=> Acetyl-CoA + CO2 + NADPH + H+ (R00706, EC 1.2.1.18). Catalysed by malonate-semialdehyde dehydrogenase (acetylating) / methylmalonate-semialdehyde dehydrogenase: mmsA.
  2-Dehydro-3-deoxy-D-gluconate => 2-Dehydro-3-deoxy-6-phospho-D-gluconate. ATP + 2-Dehydro-3-deoxy-D-gluconate <=> ADP + 2-Dehydro-3-deoxy-6-phospho-D-gluconate (R01541, EC 2.7.1.45). Catalysed by 2-dehydro-3-deoxygluconokinase: C4375_13945.
  Oxaloacetate => Phosphoenolpyruvate. ATP + Oxaloacetate <=> ADP + Phosphoenolpyruvate + CO2 (R00341, EC 4.1.1.49). Catalysed by phosphoenolpyruvate carboxykinase (ATP): pckA (C4375_05915).
  D-Ribose 5-phosphate <=> 5-Phospho-alpha-D-ribose 1-diphosphate. ATP + D-Ribose 5-phosphate <=> AMP + 5-Phospho-alpha-D-ribose 1-diphosphate (R01049, EC 2.7.6.1). Catalysed by ribose-phosphate pyrophosphokinase: C4375_13435, C4375_17690.
  Pyruvate => Acetyl-CoA. Pyruvate + CoA + NAD+ <=> Acetyl-CoA + CO2 + NADH + H+ (R00209, EC 1.2.1.104). Catalysed by pyruvate dehydrogenase E1 component subunit alpha: pdhA (C4375_17700); pyruvate dehydrogenase E1 component subunit beta: C4375_17710; dihydrolipoyl dehydrogenase: C4375_12795, lpdA; pyruvate dehydrogenase E2 component (dihydrolipoyllysine-residue acetyltransferase): C4375_17715.
  Crotonoyl-CoA => Butanoyl-CoA. Butanoyl-CoA + NAD+ <=> Crotonoyl-CoA + NADH + H+ (R01171, EC 1.3.1.44). Catalysed by enoyl-[acyl-carrier protein] reductase / trans-2-enoyl-CoA reductase (NAD+): C4375_12650.
  2-Oxoglutarate => Succinyl-CoA. 2-Oxoglutarate + CoA + NAD+ <=> Succinyl-CoA + CO2 + NADH + H+ (R08549, EC 1.2.1.105). Catalysed by 2-oxoglutarate dehydrogenase E1 component: sucA; dihydrolipoyl dehydrogenase: C4375_12795, lpdA; 2-oxoglutarate dehydrogenase E2 component (dihydrolipoamide succinyltransferase): C4375_12775.
  alpha-D-Glucose 6-phosphate <=> beta-D-Fructose 6-phosphate (R02740, EC 5.3.1.9). Catalysed by glucose-6-phosphate isomerase: C4375_17115.
  L-Serine => Ammonia + Pyruvate. L-Serine <=> Pyruvate + Ammonia (R00220, EC 4.3.1.17, 4.3.1.19). Catalysed by L-serine dehydratase: C4375_09790; threonine dehydratase: ilvA (C4375_11220).
  D-Gluconic acid => 6-Phospho-D-gluconate. ATP + D-Gluconic acid <=> ADP + 6-Phospho-D-gluconate (R01737, EC 2.7.1.12). Catalysed by gluconokinase: C4375_15805.
  Formaldehyde => Formate. S-(Hydroxymethyl)glutathione + NAD+ <=> S-Formylglutathione + NADH + H+ (R06983, EC 1.1.1.284). Catalysed by S-(hydroxymethyl)glutathione dehydrogenase / alcohol dehydrogenase: C4375_16170.
  D-Glucono-1,5-lactone => D-Gluconic acid. D-Glucono-1,5-lactone + H2O <=> D-Gluconic acid (R01519, EC 3.1.1.17). Catalysed by gluconolactonase: C4375_04240.

The pathway described above: Carbon metabolism - Devosia sp. I507
KEGG pathway dei01200
Class: Pathway map

Carbon metabolism is the most basic aspect of life. This map presents an overall view of central carbon metabolism, where the number of carbons is shown for each compound denoted by a circle, excluding a cofactor (CoA, CoM, THF, or THMPT) that is replaced by an asterisk. The map contains carbon utilization pathways of glycolysis (map00010), pentose phosphate pathway (map00030), and citrate cycle (map00020), and six known carbon fixation pathways (map00710 and map00720) as well as some pathways of methane metabolism (map00680). The six carbon fixation pathways are: (1) reductive pentose phosphate cycle (Calvin cycle) in plants and cyanobacteria that perform oxygenic photosynthesis, (2) reductive citrate cycle in photosynthetic green sulfur bacteria and some chemolithoautotrophs, (3) 3-hydroxypropionate bi-cycle in photosynthetic green nonsulfur bacteria, two variants of 4-hydroxybutyrate pathways in Crenarchaeota called (4) hydroxypropionate-hydroxybutyrate cycle and (5) dicarboxylate-hydroxybutyrate cycle, and (6) reductive acetyl-CoA pathway in methanogenic bacteria.

[Modules complete in this genome]
  Serine biosynthesis, glycerate-3P => serine (M00020)
  Cysteine biosynthesis, serine => cysteine (M00021)
  Citrate cycle, first carbon oxidation, oxaloacetate => 2-oxoglutarate (M00010)
  Citrate cycle, second carbon oxidation, 2-oxoglutarate => oxaloacetate (M00011)
  Glyoxylate cycle (M00012)
  Glycolysis, core module involving three-carbon compounds (M00002)
  Pentose phosphate pathway (Pentose phosphate cycle) (M00004)
  PRPP biosynthesis, ribose-5P => PRPP (M00005)
  Pentose phosphate pathway, oxidative phase, glucose-6P => ribulose-5P (M00006)
  Pentose phosphate pathway, non-oxidative phase, fructose-6P => ribose-5P (M00007)
  Entner-Doudoroff pathway, glucose-6P => glyceraldehyde-3P + pyruvate (M00008)
  Citrate cycle (TCA cycle, Krebs cycle) (M00009)
  Glycine cleavage system (M00621)
  Pyruvate oxidation, pyruvate => acetyl-CoA (M00307)
  CAM (Crassulacean acid metabolism), light (M00169)
  Methylcitrate cycle (M00982)
